# Cardiolipin Biosynthesis CL(22:5(4Z,7Z,10Z,13Z,16Z)/18:2(9Z,12Z)/18:4(6Z,9Z,12Z,15Z)/18:4(6Z,9Z,12Z,15Z)) (SMP0325342)

Organism: Mus musculus
Category: Metabolite Pathway / Metabolic

## Description
Cardiolipin (CL) is an important component of the inner mitochondrial membrane where it constitutes about 20% of the total lipid composition. It is essential for the optimal function of numerous enzymes that are involved in mitochondrial energy metabolism (Wikipedia). Cardiolipin biosynthesis occurs mainly in the mitochondria, but there also exists an alternative synthesis route for CDP-diacylglycerol that takes place in the endoplasmic reticulum. This second route may supplement this pathway. All membrane-localized enzymes are coloured dark green in the image. First, dihydroxyacetone phosphate (or glycerone phosphate) from glycolysis is used by the cytosolic enzyme glycerol-3-phosphate dehydrogenase [NAD(+)] to synthesize sn-glycerol 3-phosphate. Second, the mitochondrial outer membrane enzyme glycerol-3-phosphate acyltransferase esterifies an acyl-group to the sn-1 position of sn-glycerol 3-phosphate to form 1-acyl-sn-glycerol 3-phosphate (lysophosphatidic acid or LPA). Third, the enzyme 1-acyl-sn-glycerol-3-phosphate acyltransferase converts LPA into phosphatidic acid (PA or 1,2-diacyl-sn-glycerol 3-phosphate) by esterifying an acyl-group to the sn-2 position of the glycerol backbone. PA is then transferred to the inner mitochondrial membrane to continue cardiolipin synthesis. Fourth, magnesium-dependent phosphatidate cytidylyltransferase catalyzes the conversion of PA into CDP-diacylglycerol. Fifth, CDP-diacylglycerol--glycerol-3-phosphate 3-phosphatidyltransferase synthesizes phosphatidylglycerophosphate (PGP). Sixth, phosphatidylglycerophosphatase and protein-tyrosine phosphatase dephosphorylates PGP to form phosphatidylglycerol (PG). Last, cardiolipin synthase catalyzes the synthesis of cardiolipin by transferring a phosphatidyl group from a second CDP-diacylglycerol to PG. It requires a divalent metal cation cofactor.

## Proteins
Glycerol-3-phosphate dehydrogenase [NAD(+)], cytoplasmic (Gpd1, P13707); Glycerol-3-phosphate dehydrogenase [NAD(+)], cytoplasmic (Gpd1, Q5DTS5); 1-Acyl-sn-glycerol-3-phosphate acyltransferase epsilon (Agpat5, Q9D1E8); 1-acyl-sn-glycerol-3-phosphate acyltransferase epsilon (Agpat5, Q8CGN6); Phosphatidate cytidylyltransferase 2 (Cds2, Q99L43); Phosphatidate cytidylyltransferase 2 (Cds2, Q6NSU1); CDP-diacylglycerol--glycerol-3-phosphate 3-phosphatidyltransferase, mitochondrial (Pgs1, Q8BHF7); CDP-diacylglycerol--glycerol-3-phosphate 3-phosphatidyltransferase, mitochondrial (Pgs1, Q8R4R7); Phosphatidylglycerophosphatase and protein-tyrosine phosphatase 1 (Ptpmt1, Q66GT5); Phosphatidylglycerophosphatase and protein-tyrosine phosphatase 1 (Ptpmt1, Q9D622); Glycerol-3-phosphate acyltransferase; Cardiolipin synthase

## Genes in the diagram
Gpam, Crls1

## Metabolites
CDP-DG(22:5(4Z,7Z,10Z,13Z,16Z)/18:2(9Z,12Z)); Coenzyme A; Cytidine monophosphate; Cytidine triphosphate; Dihydroxyacetone phosphate; Glycerol 3-phosphate; Hydrogen Ion; Linoleoyl-CoA; LysoPA(22:5(4Z,7Z,10Z,13Z,16Z)/0:0); NAD; NADH; Osbondoyl-CoA; PA(22:5(4Z,7Z,10Z,13Z,16Z)/18:2(9Z,12Z)); PG(16:0/16:0); PGP(22:5(4Z,7Z,10Z,13Z,16Z)/18:2(9Z,12Z)); Phosphate; Pyrophosphate; Water

## Reactions among these elements
1. Dihydroxyacetone phosphate + NADH => Glycerol 3-phosphate + NAD; enzyme: Glycerol-3-phosphate dehydrogenase [NAD(+)], cytoplasmic (Gpd1)
2. Osbondoyl-CoA + Glycerol 3-phosphate => Coenzyme A + LysoPA(22:5(4Z,7Z,10Z,13Z,16Z)/0:0); enzyme: Glycerol-3-phosphate acyltransferase (Gpam)
3. LysoPA(22:5(4Z,7Z,10Z,13Z,16Z)/0:0) + Linoleoyl-CoA => PA(22:5(4Z,7Z,10Z,13Z,16Z)/18:2(9Z,12Z)) + Coenzyme A; enzyme: 1-Acyl-sn-glycerol-3-phosphate acyltransferase epsilon (Agpat5)
4. Cytidine triphosphate + PA(22:5(4Z,7Z,10Z,13Z,16Z)/18:2(9Z,12Z)) => Pyrophosphate + CDP-DG(22:5(4Z,7Z,10Z,13Z,16Z)/18:2(9Z,12Z)); enzyme: Phosphatidate cytidylyltransferase 2 (Cds2)
5. CDP-DG(22:5(4Z,7Z,10Z,13Z,16Z)/18:2(9Z,12Z)) + Glycerol 3-phosphate => PGP(22:5(4Z,7Z,10Z,13Z,16Z)/18:2(9Z,12Z)) + Cytidine monophosphate; enzyme: CDP-diacylglycerol--glycerol-3-phosphate 3-phosphatidyltransferase, mitochondrial (Pgs1)

## References
PMID 3027100, PMID 3755721, PMID 3015943, PMID 1721057, PMID 16682971, PMID 16141072